A KEGG organism pathway
Organism: Mycoavidus cysteinexigens (Prokaryotes > Bacteria > Betaproteobacteria > Mycoavidus)
Genes are placed on KEGG's reference pathway by orthology. The organism may not use every step.

Reaction sequence 1
1. L-Glutamate => L-Glutamyl-tRNA(Glu). tRNA(Glu) + L-Glutamate + ATP <=> L-Glutamyl-tRNA(Glu) + Diphosphate + AMP (R05578, EC 6.1.1.17). Catalysed by glutamyl-tRNA synthetase: MCB1EB_1233.
2. L-Glutamyl-tRNA(Glu) => (S)-4-Amino-5-oxopentanoate. L-Glutamyl-tRNA(Glu) + NADPH + H+ <=> (S)-4-Amino-5-oxopentanoate + tRNA(Glu) + NADP+ (R04109, EC 1.2.1.70). Catalysed by glutamyl-tRNA reductase: MCB1EB_0615.
3. (S)-4-Amino-5-oxopentanoate => 5-Aminolevulinate. 5-Aminolevulinate <=> (S)-4-Amino-5-oxopentanoate (R02272, EC 5.4.3.8). Catalysed by glutamate-1-semialdehyde 2,1-aminomutase: MCB1EB_0153.
4. 5-Aminolevulinate => Porphobilinogen. 2 5-Aminolevulinate <=> Porphobilinogen + 2 H2O (R00036, EC 4.2.1.24). Catalysed by porphobilinogen synthase: MCB1EB_0262.
5. Porphobilinogen => Hydroxymethylbilane. 4 Porphobilinogen + H2O <=> Hydroxymethylbilane + 4 Ammonia (R00084, EC 2.5.1.61). Catalysed by hydroxymethylbilane synthase: MCB1EB_1127.
6. Hydroxymethylbilane => Uroporphyrinogen III. Hydroxymethylbilane <=> Uroporphyrinogen III + H2O (R03165, EC 4.2.1.75). Catalysed by uroporphyrinogen-III synthase: MCB1EB_1126.
7. Uroporphyrinogen III => Coproporphyrinogen III. Uroporphyrinogen III <=> Coproporphyrinogen III + 4 CO2 (R03197, EC 4.1.1.37). Catalysed by uroporphyrinogen decarboxylase: MCB1EB_0041.
8. Coproporphyrinogen III => Protoporphyrinogen IX. Coproporphyrinogen III + Oxygen <=> Protoporphyrinogen IX + 2 CO2 + 2 H2O (R03220, EC 1.3.3.3). Catalysed by coproporphyrinogen III oxidase: MCB1EB_0933.
9. Protoporphyrinogen IX => Protoporphyrin. Protoporphyrinogen IX + 3 Acceptor <=> Protoporphyrin + 3 Reduced acceptor (R12605, EC 1.3.99.-). Catalysed by protoporphyrinogen IX oxidase: MCB1EB_1999.
10. Protoporphyrin => Heme. Protoporphyrin + Fe2+ <=> Heme + 2 H+ (R00310, EC 4.98.1.1). Catalysed by protoporphyrin/coproporphyrin ferrochelatase: MCB1EB_0112.

Reaction sequence 2
1. Chorismate <=> 4-Hydroxybenzoate. 4-Hydroxybenzoate + Pyruvate <=> Chorismate (R01302, EC 4.1.3.40). Catalysed by chorismate lyase: MCB1EB_0705.
2. 4-Hydroxybenzoate + all-trans-Polyprenyl diphosphate => 4-Hydroxy-3-polyprenylbenzoate. all-trans-Polyprenyl diphosphate + 4-Hydroxybenzoate <=> 4-Hydroxy-3-polyprenylbenzoate + Diphosphate (R05000, EC 2.5.1.39). Catalysed by 4-hydroxybenzoate polyprenyltransferase: MCB1EB_0099.
3. 4-Hydroxy-3-polyprenylbenzoate => 2-Polyprenylphenol. 2-Polyprenylphenol + CO2 <=> 4-Hydroxy-3-polyprenylbenzoate (R04985, EC 4.1.1.98). Catalysed by 4-hydroxy-3-polyprenylbenzoate decarboxylase: MCB1EB_0146; flavin prenyltransferase: MCB1EB_0376.
4. 2-Polyprenylphenol => 2-Polyprenyl-6-hydroxyphenol. 2-Polyprenylphenol + NADPH + H+ + Oxygen <=> 2-Polyprenyl-6-hydroxyphenol + NADP+ + H2O (R08768, EC 1.14.13.240). Catalysed by 2-polyprenylphenol 6-hydroxylase: MCB1EB_0342.
5. 2-Polyprenyl-6-hydroxyphenol => 2-Polyprenyl-6-methoxyphenol. 2-Polyprenyl-6-hydroxyphenol + S-Adenosyl-L-methionine <=> 2-Polyprenyl-6-methoxyphenol + S-Adenosyl-L-homocysteine (R08769, EC 2.1.1.222). Catalysed by 2-polyprenyl-6-hydroxyphenyl methylase / 3-demethylubiquinone-9 3-methyltransferase: MCB1EB_1767.
6. 2-Polyprenyl-6-methoxyphenol => 2-Methoxy-6-all-trans-polyprenyl-1,4-benzoquinol. 2-Polyprenyl-6-methoxyphenol + Oxygen <=> 2-Methoxy-6-all-trans-polyprenyl-1,4-benzoquinol + H2O (R12658, EC 1.14.13.-). Catalysed by 2-octaprenyl-6-methoxyphenol hydroxylase: MCB1EB_1940.
7. 2-Methoxy-6-all-trans-polyprenyl-1,4-benzoquinol => 5-Methoxy-2-methyl-3-(all-trans-polyprenyl)benzene-1,4-diol. S-Adenosyl-L-methionine + 2-Methoxy-6-all-trans-polyprenyl-1,4-benzoquinol <=> S-Adenosyl-L-homocysteine + 5-Methoxy-2-methyl-3-(all-trans-polyprenyl)benzene-1,4-diol (R09737, EC 2.1.1.201). Catalysed by demethylmenaquinone methyltransferase / 2-methoxy-6-polyprenyl-1,4-benzoquinol methylase: MCB1EB_0773.
8. 5-Methoxy-2-methyl-3-(all-trans-polyprenyl)benzene-1,4-diol => 3-Demethylubiquinol. 5-Methoxy-2-methyl-3-(all-trans-polyprenyl)benzene-1,4-diol + Reduced acceptor + Oxygen <=> 3-Demethylubiquinol + Acceptor + H2O (R12067, EC 1.14.99.60). Catalysed by 3-demethoxyubiquinol 3-hydroxylase: MCB1EB_2055.
9. 3-Demethylubiquinol => Ubiquinol. S-Adenosyl-L-methionine + 3-Demethylubiquinol <=> S-Adenosyl-L-homocysteine + Ubiquinol (R12657, EC 2.1.1.64). Catalysed by 2-polyprenyl-6-hydroxyphenyl methylase / 3-demethylubiquinone-9 3-methyltransferase: MCB1EB_1767.

Reaction sequence 3
1. UMP <=> UDP. ATP + UMP <=> ADP + UDP (R00158, EC 2.7.4.22). Catalysed by uridylate kinase: MCB1EB_0852.
2. UDP <=> UTP. ATP + UDP <=> ADP + UTP (R00156, EC 2.7.4.6). Catalysed by nucleoside-diphosphate kinase: MCB1EB_0729.
3. UTP => CTP. ATP + UTP + Ammonia <=> ADP + Orthophosphate + CTP (R00571, EC 6.3.4.2). Catalysed by CTP synthase: MCB1EB_1664. Alternatively: ATP + UTP + L-Glutamine + H2O <=> ADP + Orthophosphate + CTP + L-Glutamate (R00573, EC 6.3.4.2). Catalysed by CTP synthase: MCB1EB_1664.
4. CTP <=> CDP. ATP + CDP <=> ADP + CTP (R00570, EC 2.7.4.6). Catalysed by nucleoside-diphosphate kinase: MCB1EB_0729.

Reaction sequence 4
1. L-Aspartate => Iminoaspartate. L-Aspartate + Oxygen <=> Iminoaspartate + Hydrogen peroxide (R00481, EC 1.4.3.16). Catalysed by L-aspartate oxidase: MCB1EB_2099.
2. Iminoaspartate => Quinolinate. Quinolinate + 2 H2O + Orthophosphate <=> Iminoaspartate + Glycerone phosphate (R04292, EC 2.5.1.72). Catalysed by quinolinate synthase: MCB1EB_2107.
3. Quinolinate => Nicotinate D-ribonucleotide. Nicotinate D-ribonucleotide + Diphosphate + CO2 <=> Quinolinate + 5-Phospho-alpha-D-ribose 1-diphosphate (R03348, EC 2.4.2.19). Catalysed by nicotinate-nucleotide pyrophosphorylase (carboxylating): MCB1EB_2106.
4. Nicotinate D-ribonucleotide => Deamino-NAD+. ATP + Nicotinate D-ribonucleotide <=> Diphosphate + Deamino-NAD+ (R03005, EC 2.7.7.18). Catalysed by nicotinate-nucleotide adenylyltransferase: MCB1EB_0932.
5. Deamino-NAD+ => NAD+. ATP + Deamino-NAD+ + L-Glutamine + H2O <=> AMP + Diphosphate + NAD+ + L-Glutamate (R00257, EC 6.3.5.1). Catalysed by NAD+ synthase (glutamine-hydrolysing): MCB1EB_1692.

Reaction sequence 5
1. Pantothenate => D-4'-Phosphopantothenate. ATP + Pantothenate <=> ADP + D-4'-Phosphopantothenate (R03018, EC 2.7.1.33). Catalysed by type III pantothenate kinase: MCB1EB_2246.
2. D-4'-Phosphopantothenate => (R)-4'-Phosphopantothenoyl-L-cysteine. CTP + D-4'-Phosphopantothenate + L-Cysteine <=> CMP + Diphosphate + (R)-4'-Phosphopantothenoyl-L-cysteine (R04231, EC 6.3.2.5). Catalysed by phosphopantothenoylcysteine decarboxylase / phosphopantothenate---cysteine ligase: MCB1EB_2031.
3. (R)-4'-Phosphopantothenoyl-L-cysteine => Pantetheine 4'-phosphate. (R)-4'-Phosphopantothenoyl-L-cysteine <=> Pantetheine 4'-phosphate + CO2 (R03269, EC 4.1.1.36). Catalysed by phosphopantothenoylcysteine decarboxylase / phosphopantothenate---cysteine ligase: MCB1EB_2031.
4. Pantetheine 4'-phosphate => Dephospho-CoA. ATP + Pantetheine 4'-phosphate <=> Diphosphate + Dephospho-CoA (R03035, EC 2.7.7.3). Catalysed by pantetheine-phosphate adenylyltransferase: MCB1EB_2110.
5. Dephospho-CoA => CoA. ATP + Dephospho-CoA <=> ADP + CoA (R00130, EC 2.7.1.24). Catalysed by dephospho-CoA kinase: MCB1EB_0212.

Reaction sequence 6
1. Pimeloyl-[acyl-carrier protein] => 8-Amino-7-oxononanoate. Pimeloyl-[acyl-carrier protein] + L-Alanine <=> 8-Amino-7-oxononanoate + Acyl-carrier protein + CO2 (R10124, EC 2.3.1.47). Catalysed by 8-amino-7-oxononanoate synthase: MCB1EB_0050.
2. New starting compound: Pimeloyl-CoA => 8-Amino-7-oxononanoate. Pimeloyl-CoA + L-Alanine <=> 8-Amino-7-oxononanoate + CoA + CO2 (R03210, EC 2.3.1.47). Catalysed by 8-amino-7-oxononanoate synthase: MCB1EB_0050.
3. 8-Amino-7-oxononanoate => 7,8-Diaminononanoate. S-Adenosyl-L-methionine + 8-Amino-7-oxononanoate <=> S-Adenosyl-4-methylthio-2-oxobutanoate + 7,8-Diaminononanoate (R03231, EC 2.6.1.62). Catalysed by adenosylmethionine---8-amino-7-oxononanoate aminotransferase: MCB1EB_0051.
4. 7,8-Diaminononanoate => Dethiobiotin. ATP + 7,8-Diaminononanoate + CO2 <=> ADP + Orthophosphate + Dethiobiotin (R03182, EC 6.3.3.3). Catalysed by dethiobiotin synthetase: MCB1EB_0049.
5. Dethiobiotin => Biotin. Dethiobiotin + Sulfur donor + 2 S-Adenosyl-L-methionine + 2 e- + 2 H+ <=> Biotin + 2 L-Methionine + 2 5'-Deoxyadenosine (R01078, EC 2.8.1.6). Catalysed by biotin synthase: MCB1EB_0048.

Reaction sequence 7
1. IMP => N6-(1,2-Dicarboxyethyl)-AMP. GTP + IMP + L-Aspartate <=> GDP + Orthophosphate + N6-(1,2-Dicarboxyethyl)-AMP (R01135, EC 6.3.4.4). Catalysed by adenylosuccinate synthase: MCB1EB_0742.
2. N6-(1,2-Dicarboxyethyl)-AMP => AMP. N6-(1,2-Dicarboxyethyl)-AMP <=> Fumarate + AMP (R01083, EC 4.3.2.2). Catalysed by adenylosuccinate lyase: MCB1EB_1990.
3. AMP => ADP. ATP + AMP <=> 2 ADP (R00127, EC 2.7.4.3). Catalysed by adenylate kinase: MCB1EB_2152.
4. ADP => ATP. ATP + NDP <=> ADP + Nucleoside triphosphate (R00331, EC 2.7.4.6). Catalysed by nucleoside-diphosphate kinase: MCB1EB_0729.

Reaction sequence 8
1. Octanoyl-[acp] => [Lipoyl-carrier protein E2]-N6-octanoyl-L-lysine. Octanoyl-[acp] + Lipoyl-carrier protein E2 <=> [Lipoyl-carrier protein E2]-N6-octanoyl-L-lysine + Acyl-carrier protein (R12427, EC 2.3.1.181). Catalysed by lipoyl(octanoyl) transferase: MCB1EB_2292.
2. [Lipoyl-carrier protein E2]-N6-octanoyl-L-lysine => Enzyme N6-(dihydrolipoyl)lysine. [Lipoyl-carrier protein E2]-N6-octanoyl-L-lysine + [Fe-S] cluster scaffold protein carrying a [4Fe-4S]2+ cluster + 2 S-Adenosyl-L-methionine + 2 Reduced [2Fe-2S] ferredoxin + 8 H+ <=> Enzyme N6-(dihydrolipoyl)lysine + [Fe-S] cluster scaffold protein + 2 Hydrogen sulfide + 4 Fe2+ + 2 L-Methionine + 2 5'-Deoxyadenosine + 2 Oxidized [2Fe-2S] ferredoxin (R12423, EC 2.8.1.8). Catalysed by lipoyl synthase: MCB1EB_2291.
3. From the substrate of step 1: Octanoyl-[acp] => [Glycine cleavage system H]-N6-octanoyl-L-lysine. Octanoyl-[acp] + Glycine cleavage system H <=> [Glycine cleavage system H]-N6-octanoyl-L-lysine + Acyl-carrier protein (R12428, EC 2.3.1.181). Catalysed by lipoyl(octanoyl) transferase: MCB1EB_2292.
4. [Glycine cleavage system H]-N6-octanoyl-L-lysine => Dihydrolipoylprotein. [Glycine cleavage system H]-N6-octanoyl-L-lysine + [Fe-S] cluster scaffold protein carrying a [4Fe-4S]2+ cluster + 2 S-Adenosyl-L-methionine + 2 Reduced [2Fe-2S] ferredoxin + 8 H+ <=> Dihydrolipoylprotein + [Fe-S] cluster scaffold protein + 2 Hydrogen sulfide + 4 Fe2+ + 2 L-Methionine + 2 5'-Deoxyadenosine + 2 Oxidized [2Fe-2S] ferredoxin (R12424, EC 2.8.1.8). Catalysed by lipoyl synthase: MCB1EB_2291.

Reaction sequence 9 (genes listed for only part of it)
1. Malonyl-[acyl-carrier protein] => Malonyl-[acp] methyl ester. S-Adenosyl-L-methionine + Malonyl-[acyl-carrier protein] <=> S-Adenosyl-L-homocysteine + Malonyl-[acp] methyl ester (R09543, EC 2.1.1.197). Catalysed by malonyl-CoA O-methyltransferase: MCB1EB_2133.
2. Malonyl-[acp] methyl ester => 3-Ketoglutaryl-[acp] methyl ester. Malonyl-[acp] methyl ester + Malonyl-[acyl-carrier protein] <=> 3-Ketoglutaryl-[acp] methyl ester + CO2 + Acyl-carrier protein (R10115, EC 2.3.1.179, 2.3.1.41). Catalysed by 3-oxoacyl-[acyl-carrier-protein] synthase I: MCB1EB_1190; 3-oxoacyl-[acyl-carrier-protein] synthase II: MCB1EB_0640.
3. 3-Ketoglutaryl-[acp] methyl ester => 3-Hydroxyglutaryl-[acp] methyl ester. 3-Ketoglutaryl-[acp] methyl ester + NADPH + H+ <=> 3-Hydroxyglutaryl-[acp] methyl ester + NADP+ (R10116, EC 1.1.1.100). Catalysed by 3-oxoacyl-[acyl-carrier protein] reductase: MCB1EB_0638, MCB1EB_1192.
4. 3-Hydroxyglutaryl-[acp] methyl ester => Enoylglutaryl-[acp] methyl ester. 3-Hydroxyglutaryl-[acp] methyl ester <=> Enoylglutaryl-[acp] methyl ester + H2O (R10117, EC 4.2.1.59). Catalysed by 3-hydroxyacyl-[acyl-carrier-protein] dehydratase: MCB1EB_0860.
5. Enoylglutaryl-[acp] methyl ester => Glutaryl-[acp] methyl ester. Enoylglutaryl-[acp] methyl ester + NADPH + H+ <=> Glutaryl-[acp] methyl ester + NADP+ (R10118, EC 1.3.1.10). Catalysed by enoyl-[acyl-carrier protein] reductase I: MCB1EB_1241.
6. Glutaryl-[acp] methyl ester => 3-Ketopimeloyl-[acp] methyl ester. Glutaryl-[acp] methyl ester + Malonyl-[acyl-carrier protein] <=> 3-Ketopimeloyl-[acp] methyl ester + CO2 + Acyl-carrier protein (R10119, EC 2.3.1.179, 2.3.1.41). Catalysed by 3-oxoacyl-[acyl-carrier-protein] synthase I: MCB1EB_1190; 3-oxoacyl-[acyl-carrier-protein] synthase II: MCB1EB_0640.
7. 3-Ketopimeloyl-[acp] methyl ester => 3-Hydroxypimeloyl-[acp] methyl ester. 3-Ketopimeloyl-[acp] methyl ester + NADPH + H+ <=> 3-Hydroxypimeloyl-[acp] methyl ester + NADP+ (R10120, EC 1.1.1.100). Catalysed by 3-oxoacyl-[acyl-carrier protein] reductase: MCB1EB_0638, MCB1EB_1192.
8. 3-Hydroxypimeloyl-[acp] methyl ester => Enoylpimeloyl-[acp] methyl ester. 3-Hydroxypimeloyl-[acp] methyl ester <=> Enoylpimeloyl-[acp] methyl ester + H2O (R10121, EC 4.2.1.59). Catalysed by 3-hydroxyacyl-[acyl-carrier-protein] dehydratase: MCB1EB_0860.
9. Enoylpimeloyl-[acp] methyl ester => Pimeloyl-[acyl-carrier protein] methyl ester. Enoylpimeloyl-[acp] methyl ester + NADPH + H+ <=> Pimeloyl-[acyl-carrier protein] methyl ester + NADP+ (R10122, EC 1.3.1.10). Catalysed by enoyl-[acyl-carrier protein] reductase I: MCB1EB_1241.
10. Pimeloyl-[acyl-carrier protein] methyl ester => Pimeloyl-[acyl-carrier protein]. Reaction R09725. No gene is listed for this step.

Reaction sequence 10 (genes listed for only part of it)
1. GTP => 2,5-Diamino-6-(5-phospho-D-ribosylamino)pyrimidin-4(3H)-one. GTP + 4 H2O <=> Formate + 2,5-Diamino-6-(5-phospho-D-ribosylamino)pyrimidin-4(3H)-one + 2 Orthophosphate (R00425, EC 3.5.4.25). Catalysed by 3,4-dihydroxy 2-butanone 4-phosphate synthase / GTP cyclohydrolase II: MCB1EB_0150.
2. 2,5-Diamino-6-(5-phospho-D-ribosylamino)pyrimidin-4(3H)-one => 5-Amino-6-(5'-phosphoribosylamino)uracil. 2,5-Diamino-6-(5-phospho-D-ribosylamino)pyrimidin-4(3H)-one + H2O <=> 5-Amino-6-(5'-phosphoribosylamino)uracil + Ammonia (R03459, EC 3.5.4.26). Catalysed by diaminohydroxyphosphoribosylaminopyrimidine deaminase / 5-amino-6-(5-phosphoribosylamino)uracil reductase: MCB1EB_0152.
3. 5-Amino-6-(5'-phosphoribosylamino)uracil => 5-Amino-6-(5'-phospho-D-ribitylamino)uracil. 5-Amino-6-(5'-phospho-D-ribitylamino)uracil + NADP+ <=> 5-Amino-6-(5'-phosphoribosylamino)uracil + NADPH + H+ (R03458, EC 1.1.1.193). Catalysed by diaminohydroxyphosphoribosylaminopyrimidine deaminase / 5-amino-6-(5-phosphoribosylamino)uracil reductase: MCB1EB_0152.
4. 5-Amino-6-(5'-phospho-D-ribitylamino)uracil => 5-Amino-6-(1-D-ribitylamino)uracil. Reaction R07280. No gene is listed for this step.
5. New starting compound: D-Ribulose 5-phosphate => L-3,4-Dihydroxybutan-2-one 4-phosphate. D-Ribulose 5-phosphate <=> L-3,4-Dihydroxybutan-2-one 4-phosphate + Formate (R07281, EC 4.1.99.12). Catalysed by 3,4-dihydroxy 2-butanone 4-phosphate synthase / GTP cyclohydrolase II: MCB1EB_0150.
6. 5-Amino-6-(1-D-ribitylamino)uracil + L-3,4-Dihydroxybutan-2-one 4-phosphate => 6,7-Dimethyl-8-(D-ribityl)lumazine. 5-Amino-6-(1-D-ribitylamino)uracil + L-3,4-Dihydroxybutan-2-one 4-phosphate <=> 6,7-Dimethyl-8-(D-ribityl)lumazine + 2 H2O + Orthophosphate (R04457, EC 2.5.1.78). Catalysed by 6,7-dimethyl-8-ribityllumazine synthase: MCB1EB_0149.
7. 6,7-Dimethyl-8-(D-ribityl)lumazine => Riboflavin. 2 6,7-Dimethyl-8-(D-ribityl)lumazine <=> Riboflavin + 5-Amino-6-(1-D-ribitylamino)uracil (R00066, EC 2.5.1.9). Catalysed by riboflavin synthase: MCB1EB_0151.
8. Riboflavin => FMN. ATP + Riboflavin <=> ADP + FMN (R00549, EC 2.7.1.26). Catalysed by riboflavin kinase / FMN adenylyltransferase: MCB1EB_2028.
9. FMN => FAD. ATP + FMN <=> Diphosphate + FAD (R00161, EC 2.7.7.2). Catalysed by riboflavin kinase / FMN adenylyltransferase: MCB1EB_2028.

Reaction sequence 11 (genes listed for only part of it)
1. GTP => Formamidopyrimidine nucleoside triphosphate. GTP + H2O <=> Formamidopyrimidine nucleoside triphosphate (R00428, EC 3.5.4.16). Catalysed by GTP cyclohydrolase IB: MCB1EB_1000.
2. Formamidopyrimidine nucleoside triphosphate => 2,5-Diaminopyrimidine nucleoside triphosphate. Formamidopyrimidine nucleoside triphosphate + H2O <=> 2,5-Diaminopyrimidine nucleoside triphosphate + Formate (R05046, EC 3.5.4.16). Catalysed by GTP cyclohydrolase IB: MCB1EB_1000.
3. 2,5-Diaminopyrimidine nucleoside triphosphate <=> 2,5-Diamino-6-(5'-triphosphoryl-3',4'-trihydroxy-2'-oxopentyl)-amino-4-oxopyrimidine (R05048, EC 3.5.4.16). Catalysed by GTP cyclohydrolase IB: MCB1EB_1000.
4. 2,5-Diamino-6-(5'-triphosphoryl-3',4'-trihydroxy-2'-oxopentyl)-amino-4-oxopyrimidine => 7,8-Dihydroneopterin 3'-triphosphate. 7,8-Dihydroneopterin 3'-triphosphate + H2O <=> 2,5-Diamino-6-(5'-triphosphoryl-3',4'-trihydroxy-2'-oxopentyl)-amino-4-oxopyrimidine (R04639, EC 3.5.4.16). Catalysed by GTP cyclohydrolase IB: MCB1EB_1000.
5. 7,8-Dihydroneopterin 3'-triphosphate => Dihydroneopterin phosphate. 7,8-Dihydroneopterin 3'-triphosphate + H2O <=> Dihydroneopterin phosphate + Diphosphate (R04638, EC 3.6.1.67). Catalysed by dihydroneopterin triphosphate diphosphatase: MCB1EB_0361.
6. Dihydroneopterin phosphate => 7,8-Dihydroneopterin. Reaction R04621. No gene is listed for this step.
7. 7,8-Dihydroneopterin => 6-(Hydroxymethyl)-7,8-dihydropterin. 7,8-Dihydroneopterin <=> Glycolaldehyde + 6-(Hydroxymethyl)-7,8-dihydropterin (R03504, EC 4.1.2.25). Catalysed by 7,8-dihydroneopterin aldolase/epimerase/oxygenase: MCB1EB_0087.
8. 6-(Hydroxymethyl)-7,8-dihydropterin => 6-Hydroxymethyl-7,8-dihydropterin diphosphate. Reaction R03503. No gene is listed for this step.
9. From the product of step 7: 6-(Hydroxymethyl)-7,8-dihydropterin => Dihydropteroate. 6-(Hydroxymethyl)-7,8-dihydropterin + 4-Aminobenzoate <=> Dihydropteroate + H2O (R03066, EC 2.5.1.15). Catalysed by dihydropteroate synthase: MCB1EB_2068.
10. From the product of step 8: 6-Hydroxymethyl-7,8-dihydropterin diphosphate => Dihydropteroate. 6-Hydroxymethyl-7,8-dihydropterin diphosphate + 4-Aminobenzoate <=> Diphosphate + Dihydropteroate (R03067, EC 2.5.1.15). Catalysed by dihydropteroate synthase: MCB1EB_2068.
11. Dihydropteroate => Dihydrofolate. ATP + Dihydropteroate + L-Glutamate <=> ADP + Orthophosphate + Dihydrofolate (R02237, EC 6.3.2.12, 6.3.2.17). Catalysed by dihydrofolate synthase / folylpolyglutamate synthase: MCB1EB_1857.
12. Dihydrofolate <=> Tetrahydrofolate. Tetrahydrofolate + NAD+ <=> Dihydrofolate + NADH + H+ (R00936, EC 1.5.1.3). Catalysed by dihydrofolate reductase: MCB1EB_0845. Alternatively: Tetrahydrofolate + NADP+ <=> Dihydrofolate + NADPH + H+ (R00939, EC 1.5.1.3). Catalysed by dihydrofolate reductase: MCB1EB_0845.

Reaction sequence 12
1. L-Glutamine => Carbamoyl phosphate. 2 ATP + L-Glutamine + HCO3- + H2O <=> 2 ADP + Orthophosphate + L-Glutamate + Carbamoyl phosphate (R00575, EC 6.3.5.5). Catalysed by carbamoyl-phosphate synthase large subunit: MCB1EB_2073; carbamoyl-phosphate synthase small subunit: MCB1EB_2074.
2. Carbamoyl phosphate => N-Carbamoyl-L-aspartate. Carbamoyl phosphate + L-Aspartate <=> Orthophosphate + N-Carbamoyl-L-aspartate (R01397, EC 2.1.3.2). Catalysed by aspartate carbamoyltransferase catalytic subunit: MCB1EB_0520.
3. N-Carbamoyl-L-aspartate => (S)-Dihydroorotate. (S)-Dihydroorotate + H2O <=> N-Carbamoyl-L-aspartate (R01993, EC 3.5.2.3). Catalysed by dihydroorotase: MCB1EB_0521, MCB1EB_2089.
4. (S)-Dihydroorotate => Orotate. (S)-Dihydroorotate + Quinone <=> Orotate + Hydroquinone (R01868, EC 1.3.5.2). Catalysed by dihydroorotate dehydrogenase: MCB1EB_0170.
5. Orotate + 5-Phospho-alpha-D-ribose 1-diphosphate => Orotidine 5'-phosphate. Orotidine 5'-phosphate + Diphosphate <=> Orotate + 5-Phospho-alpha-D-ribose 1-diphosphate (R01870, EC 2.4.2.10). Catalysed by orotate phosphoribosyltransferase: MCB1EB_0092.
6. Orotidine 5'-phosphate => UMP. Orotidine 5'-phosphate <=> UMP + CO2 (R00965, EC 4.1.1.23). Catalysed by orotidine-5'-phosphate decarboxylase: MCB1EB_0475.

Reaction sequence 13 (genes listed for only part of it)
1. Sulfur-carrier protein => Adenylyl-[sulfur-carrier protein]. Reaction R07459. No gene is listed for this step.
2. Adenylyl-[sulfur-carrier protein] => Thiocarboxy-[sulfur-carrier protein]. Reaction R07461. No gene is listed for this step.
3. New starting compound: Glycine => Iminoglycine. Glycine + Oxygen <=> Iminoglycine + Hydrogen peroxide (R07463, EC 1.4.3.19). Catalysed by glycine oxidase: MCB1EB_0996.
4. 1-Deoxy-D-xylulose 5-phosphate + Iminoglycine + Thiocarboxy-[sulfur-carrier protein] => 2-[(2R,5Z)-2-Carboxy-4-methylthiazol-5(2H)-ylidene]ethyl phosphate. 1-Deoxy-D-xylulose 5-phosphate + Iminoglycine + Thiocarboxy-[sulfur-carrier protein] <=> 2-[(2R,5Z)-2-Carboxy-4-methylthiazol-5(2H)-ylidene]ethyl phosphate + Sulfur-carrier protein + 2 H2O (R10247, EC 2.8.1.10). Catalysed by thiazole synthase: MCB1EB_0994.
5. 2-[(2R,5Z)-2-Carboxy-4-methylthiazol-5(2H)-ylidene]ethyl phosphate => 2-(2-Carboxy-4-methylthiazol-5-yl)ethyl phosphate. Reaction R09977. No gene is listed for this step.
6. New starting compound: Aminoimidazole ribotide => 4-Amino-2-methyl-5-(phosphooxymethyl)pyrimidine. Aminoimidazole ribotide + S-Adenosyl-L-methionine <=> 4-Amino-2-methyl-5-(phosphooxymethyl)pyrimidine + 5'-Deoxyadenosine + L-Methionine + Formate + CO (R03472, EC 4.1.99.17). Catalysed by phosphomethylpyrimidine synthase: MCB1EB_1394.
7. 4-Amino-2-methyl-5-(phosphooxymethyl)pyrimidine => 4-Amino-5-hydroxymethyl-2-methylpyrimidine diphosphate. ATP + 4-Amino-2-methyl-5-(phosphooxymethyl)pyrimidine <=> ADP + 4-Amino-5-hydroxymethyl-2-methylpyrimidine diphosphate (R04509, EC 2.7.4.7). Catalysed by hydroxymethylpyrimidine/phosphomethylpyrimidine kinase: MCB1EB_0948.
8. 4-Amino-5-hydroxymethyl-2-methylpyrimidine diphosphate + 2-(2-Carboxy-4-methylthiazol-5-yl)ethyl phosphate => Thiamin monophosphate. 4-Amino-5-hydroxymethyl-2-methylpyrimidine diphosphate + 2-(2-Carboxy-4-methylthiazol-5-yl)ethyl phosphate <=> Thiamin monophosphate + Diphosphate + CO2 (R10712, EC 2.5.1.3). Catalysed by thiamine-phosphate pyrophosphorylase: MCB1EB_0993.
9. Thiamin monophosphate => Thiamin diphosphate. ATP + Thiamin monophosphate <=> ADP + Thiamin diphosphate (R00617, EC 2.7.4.16). Catalysed by thiamine-monophosphate kinase: MCB1EB_0139.

Reaction sequence 14 (genes listed for only part of it)
1. D-Erythrose 4-phosphate <=> 4-Phospho-D-erythronate. Reaction R01825. No gene is listed for this step.
2. 4-Phospho-D-erythronate <=> 2-Oxo-3-hydroxy-4-phosphobutanoate. Reaction R04210. No gene is listed for this step.
3. 2-Oxo-3-hydroxy-4-phosphobutanoate <=> O-Phospho-4-hydroxy-L-threonine. O-Phospho-4-hydroxy-L-threonine + 2-Oxoglutarate <=> 2-Oxo-3-hydroxy-4-phosphobutanoate + L-Glutamate (R05085, EC 2.6.1.52). Catalysed by phosphoserine aminotransferase: MCB1EB_1763.
4. O-Phospho-4-hydroxy-L-threonine => 2-Amino-3-oxo-4-phosphonooxybutyrate. O-Phospho-4-hydroxy-L-threonine + NAD+ <=> 2-Amino-3-oxo-4-phosphonooxybutyrate + NADH + H+ (R05681, EC 1.1.1.262). Catalysed by 4-hydroxythreonine-4-phosphate dehydrogenase: MCB1EB_1934.
5. 2-Amino-3-oxo-4-phosphonooxybutyrate => 3-Amino-2-oxopropyl phosphate. 2-Amino-3-oxo-4-phosphonooxybutyrate <=> 3-Amino-2-oxopropyl phosphate + CO2 (R07406, EC 1.1.1.262). Catalysed by 4-hydroxythreonine-4-phosphate dehydrogenase: MCB1EB_1934.
6. 3-Amino-2-oxopropyl phosphate => Pyridoxine phosphate. 3-Amino-2-oxopropyl phosphate + 1-Deoxy-D-xylulose 5-phosphate <=> Pyridoxine phosphate + Orthophosphate + 2 H2O (R05838, EC 2.6.99.2). Catalysed by pyridoxine 5-phosphate synthase: MCB1EB_0654.
7. Pyridoxine phosphate => Pyridoxal phosphate. Pyridoxine phosphate + Oxygen <=> Hydrogen peroxide + Pyridoxal phosphate (R00278, EC 1.4.3.5). Catalysed by pyridoxamine 5'-phosphate oxidase: MCB1EB_0565.

Reaction sequence 15 (genes listed for only part of it)
1. L-Valine <=> 3-Methyl-2-oxobutanoic acid. L-Valine + 2-Oxoglutarate <=> 3-Methyl-2-oxobutanoic acid + L-Glutamate (R01214, EC 2.6.1.42). Catalysed by branched-chain amino acid aminotransferase: MCB1EB_1971.
2. 3-Methyl-2-oxobutanoic acid => 2-Dehydropantoate. 5,10-Methylenetetrahydrofolate + 3-Methyl-2-oxobutanoic acid + H2O <=> Tetrahydrofolate + 2-Dehydropantoate (R01226, EC 2.1.2.11). Catalysed by 3-methyl-2-oxobutanoate hydroxymethyltransferase: MCB1EB_2176.
3. 2-Dehydropantoate => (R)-Pantoate. Reaction R02472. No gene is listed for this step.
4. New starting compound: L-Aspartate => beta-Alanine. L-Aspartate <=> beta-Alanine + CO2 (R00489, EC 4.1.1.11). Catalysed by aspartate 1-decarboxylase: MCB1EB_1155.
5. (R)-Pantoate + beta-Alanine => Pantothenate. ATP + (R)-Pantoate + beta-Alanine <=> AMP + Diphosphate + Pantothenate (R02473, EC 6.3.2.1). Catalysed by pantoate--beta-alanine ligase: MCB1EB_1154.

Reaction sequence 16 (genes listed for only part of it)
1. Tetrahydrofolate => 5,10-Methylenetetrahydrofolate. 5,10-Methylenetetrahydrofolate + Glycine + H2O <=> Tetrahydrofolate + L-Serine (R00945, EC 2.1.2.1). Catalysed by glycine hydroxymethyltransferase: MCB1EB_1789.
2. 5,10-Methylenetetrahydrofolate <=> 5,10-Methenyltetrahydrofolate. 5,10-Methylenetetrahydrofolate + NADP+ <=> 5,10-Methenyltetrahydrofolate + NADPH (R01220, EC 1.5.1.5). Catalysed by methylenetetrahydrofolate dehydrogenase (NADP+) / methenyltetrahydrofolate cyclohydrolase: MCB1EB_1177.
3. 5,10-Methenyltetrahydrofolate <=> 10-Formyltetrahydrofolate. 5,10-Methenyltetrahydrofolate + H2O <=> 10-Formyltetrahydrofolate + H+ (R01655, EC 3.5.4.9). Catalysed by methylenetetrahydrofolate dehydrogenase (NADP+) / methenyltetrahydrofolate cyclohydrolase: MCB1EB_1177.
4. 10-Formyltetrahydrofolate => Tetrahydrofolate. Reaction R00943. No gene is listed for this step.

Further reactions
* Uroporphyrinogen III => Precorrin 2. 2 S-Adenosyl-L-methionine + Uroporphyrinogen III <=> 2 S-Adenosyl-L-homocysteine + Precorrin 2 (R03194, EC 2.1.1.107). Catalysed by uroporphyrin-III C-methyltransferase: MCB1EB_1125.
* Demethylmenaquinol => Menaquinol. Demethylmenaquinol + S-Adenosyl-L-methionine <=> Menaquinol + S-Adenosyl-L-homocysteine (R09736, EC 2.1.1.163). Catalysed by demethylmenaquinone methyltransferase / 2-methoxy-6-polyprenyl-1,4-benzoquinol methylase: MCB1EB_0773.
* Adenosyl cobyrinate hexaamide => Adenosyl cobinamide. ATP + Adenosyl cobyrinate hexaamide + (R)-1-Aminopropan-2-ol <=> ADP + Orthophosphate + Adenosyl cobinamide (R07302, EC 6.3.1.10). Catalysed by adenosylcobinamide-phosphate synthase: MCB1EB_0835.
* Adenosyl cobyrinate hexaamide => Adenosyl cobinamide phosphate. Adenosyl cobyrinate hexaamide + D-1-Aminopropan-2-ol O-phosphate + ATP <=> Adenosyl cobinamide phosphate + ADP + Orthophosphate (R06529, EC 6.3.1.10). Catalysed by adenosylcobinamide-phosphate synthase: MCB1EB_0835.
* Coproporphyrin III => Fe-coproporphyrin III. Fe-coproporphyrin III + 2 H+ <=> Coproporphyrin III + Fe2+ (R11329, EC 4.99.1.9). Catalysed by protoporphyrin/coproporphyrin ferrochelatase: MCB1EB_0112.
* D-Glucose 1-phosphate => UDP-glucose. UTP + D-Glucose 1-phosphate <=> Diphosphate + UDP-glucose (R00289, EC 2.7.7.9). Catalysed by UTP--glucose-1-phosphate uridylyltransferase: MCB1EB_0162.
* UDP-glucose => UDP-glucuronate. UDP-glucose + H2O + 2 NAD+ <=> UDP-glucuronate + 2 NADH + 2 H+ (R00286, EC 1.1.1.22). Catalysed by UDPglucose 6-dehydrogenase: MCB1EB_1752.
* 8-Amino-7-(carboxyamino)nonanoate => Dethiobiotin. 8-Amino-7-(carboxyamino)nonanoate + ATP <=> Dethiobiotin + ADP + Orthophosphate (R12934, EC 6.3.3.3). Catalysed by dethiobiotin synthetase: MCB1EB_0049.
* Chorismate => 4-Amino-4-deoxychorismate. Chorismate + L-Glutamine <=> 4-Amino-4-deoxychorismate + L-Glutamate (R01716, EC 2.6.1.85). Catalysed by para-aminobenzoate synthetase / 4-amino-4-deoxychorismate lyase: MCB1EB_0116.
* 4-Amino-4-deoxychorismate => 4-Aminobenzoate. 4-Amino-4-deoxychorismate <=> 4-Aminobenzoate + Pyruvate (R05553, EC 4.1.3.38). Catalysed by para-aminobenzoate synthetase / 4-amino-4-deoxychorismate lyase: MCB1EB_0116.
* Heme => Heme O. Heme + H2O + trans,trans-Farnesyl diphosphate <=> Heme O + Diphosphate (R07411, EC 2.5.1.141). Catalysed by heme o synthase: MCB1EB_2125.
* Heme O => Heme A. Heme O + H2O + 2 Acceptor <=> Heme A + 2 Reduced acceptor (R07412, EC 1.17.99.9). Catalysed by heme a synthase: MCB1EB_2126.
* GTP => 7,8-Dihydroneopterin 3'-triphosphate. GTP + H2O <=> 7,8-Dihydroneopterin 3'-triphosphate + Formate (R00424, EC 3.5.4.16). Catalysed by GTP cyclohydrolase IB: MCB1EB_1000.
* 7,8-Dihydroneopterin 3'-triphosphate => 6-Pyruvoyltetrahydropterin. 7,8-Dihydroneopterin 3'-triphosphate <=> 6-Pyruvoyltetrahydropterin + Triphosphate (R04286, EC 4.2.3.12). Catalysed by 6-pyruvoyltetrahydropterin/6-carboxytetrahydropterin synthase: MCB1EB_2260.
* 4-Methyl-5-(2-phosphooxyethyl)thiazole + 4-Amino-5-hydroxymethyl-2-methylpyrimidine diphosphate => Thiamin monophosphate. 4-Amino-5-hydroxymethyl-2-methylpyrimidine diphosphate + 4-Methyl-5-(2-phosphooxyethyl)thiazole <=> Diphosphate + Thiamin monophosphate (R03223, EC 2.5.1.3). Catalysed by thiamine-phosphate pyrophosphorylase: MCB1EB_0993.
* NAD+ => NADP+. ATP + NAD+ <=> ADP + NADP+ (R00104, EC 2.7.1.23). Catalysed by NAD+ kinase: MCB1EB_0109.
* Dihydrofolate <=> Folate. Dihydrofolate + NAD+ <=> Folate + NADH + H+ (R02235, EC 1.5.1.3). Catalysed by dihydrofolate reductase: MCB1EB_0845.
* Folate => Tetrahydrofolate. Tetrahydrofolate + 2 NAD+ <=> Folate + 2 NADH + 2 H+ (R00937, EC 1.5.1.3). Catalysed by dihydrofolate reductase: MCB1EB_0845.
* Tetrahydrofolate <=> THF-L-glutamate. ATP + Tetrahydrofolate + L-Glutamate <=> ADP + Orthophosphate + THF-L-glutamate (R00942, EC 6.3.2.17). Catalysed by dihydrofolate synthase / folylpolyglutamate synthase: MCB1EB_1857.
* Folate => Tetrahydrofolate. Tetrahydrofolate + 2 NADP+ <=> Folate + 2 NADPH + 2 H+ (R00940, EC 1.5.1.3). Catalysed by dihydrofolate reductase: MCB1EB_0845.
* Dihydrofolate <=> Folate. Dihydrofolate + NADP+ <=> Folate + NADPH + H+ (R02236, EC 1.5.1.3). Catalysed by dihydrofolate reductase: MCB1EB_0845.
* 4-Amino-5-hydroxymethyl-2-methylpyrimidine => 4-Amino-2-methyl-5-(phosphooxymethyl)pyrimidine. ATP + 4-Amino-5-hydroxymethyl-2-methylpyrimidine <=> ADP + 4-Amino-2-methyl-5-(phosphooxymethyl)pyrimidine (R03471, EC 2.7.1.49). Catalysed by hydroxymethylpyrimidine/phosphomethylpyrimidine kinase: MCB1EB_0948.
* Enzyme N6-(dihydrolipoyl)lysine <=> Enzyme N6-(lipoyl)lysine. Enzyme N6-(dihydrolipoyl)lysine + NAD+ <=> Enzyme N6-(lipoyl)lysine + NADH + H+ (R07618, EC 1.8.1.4). Catalysed by dihydrolipoyl dehydrogenase: MCB1EB_1092, MCB1EB_1174.
* L-Methionine => S-Adenosyl-L-methionine. Orthophosphate + Diphosphate + S-Adenosyl-L-methionine <=> ATP + L-Methionine + H2O (R00177, EC 2.5.1.6). Catalysed by S-adenosylmethionine synthetase: MCB1EB_0073.
* L-Cysteine => [Enzyme]-S-sulfanylcysteine. [Enzyme]-cysteine + L-Cysteine <=> [Enzyme]-S-sulfanylcysteine + L-Alanine (R07460, EC 2.8.1.7). Catalysed by cysteine desulfurase: MCB1EB_1100.
* 7,8-Dihydrobiopterin => Tetrahydrobiopterin. Tetrahydrobiopterin + NADP+ <=> 7,8-Dihydrobiopterin + NADPH + H+ (R11765, EC 1.5.1.3). Catalysed by dihydrofolate reductase: MCB1EB_0845.
* THF-polyglutamate <=> THF-polyglutamate. ATP + THF-polyglutamate(n) + L-Glutamate <=> ADP + Orthophosphate + THF-polyglutamate(n+1) (R04241, EC 6.3.2.17). Catalysed by dihydrofolate synthase / folylpolyglutamate synthase: MCB1EB_1857.

The pathway described above: Biosynthesis of cofactors - Mycoavidus cysteinexigens
KEGG pathway mcys01240
Class: Pathway map

Modules complete in this genome
* Adenine ribonucleotide biosynthesis, IMP => ADP,ATP (M00049)
* Pyrimidine ribonucleotide biosynthesis, UMP => UDP/UTP,CDP/CTP (M00052)
* NAD biosynthesis, aspartate => quinolinate => NAD (M00115)
* Ubiquinone biosynthesis, prokaryotes, chorismate (+ polyprenyl-PP) => ubiquinol (M00117)
* Coenzyme A biosynthesis, pantothenate => CoA (M00120)
* Heme biosynthesis, plants and bacteria, glutamate => heme (M00121)
* Biotin biosynthesis, pimeloyl-ACP/CoA => biotin (M00123)
* Lipoic acid biosynthesis, plants and bacteria, octanoyl-ACP => dihydrolipoyl-E2/H (M00881)
